FNED7-bin-6_model_KBase_model (celawson87/reverseEcology): Glycine, serine and threonine metabolism
Organism: an organism or community that the file does not name
19 reactions and 23 genes.
The model file names no subsystems; reactions are grouped by the subsystem or pathway that their identifiers have in BiGG, VMH, KEGG or MetaCyc, so a group may be only a fragment of its pathway.

1. ATP:L-aspartate 4-phosphotransferase (rxn00337_c0), EC 2.7.2.4
   ATP + L-Aspartate ⇌ ADP + 4-Phospho-L-aspartate  (cytosol_0)
   Genes: ((FNED7-bin-6.genome.CDS.2352)) or ((FNED7-bin-6.genome.CDS.1648))

2. L-Aspartate-4-semialdehyde:NADP+ oxidoreductase (phosphorylating) (rxn01643_c0), EC 1.2.1.11
   NADPH + H+ + 4-Phospho-L-aspartate → NADP + Phosphate + L-Aspartate4-semialdehyde  (cytosol_0)
   Genes: ((FNED7-bin-6.genome.CDS.2353)) or ((FNED7-bin-6.genome.CDS.2353))

3. L-Homoserine:NAD+ oxidoreductase (rxn01301_c0), EC 1.1.1.3
   NAD + L-Homoserine ⇌ NADH + H+ + L-Aspartate4-semialdehyde  (cytosol_0)
   Genes: ((FNED7-bin-6.genome.CDS.1877)) or ((FNED7-bin-6.genome.CDS.1877))

4. L-Homoserine:NADP+ oxidoreductase (rxn01302_c0), EC 1.1.1.3
   NADP + L-Homoserine ⇌ NADPH + H+ + L-Aspartate4-semialdehyde  (cytosol_0)
   Genes: ((FNED7-bin-6.genome.CDS.1877)) or ((FNED7-bin-6.genome.CDS.1877))

5. ATP:(R)-glycerate 3-phosphotransferase (rxn01102_c0), EC 2.7.1.31
   ATP + Glycerate ⇌ ADP + H+ + 3-Phosphoglycerate  (cytosol_0)
   Genes: FNED7-bin-6.genome.CDS.1857

6. 3-Phospho-D-glycerate:NAD+ 2-oxidoreductase (rxn01101_c0), EC 1.1.1.95
   NAD + 3-Phosphoglycerate ⇌ NADH + H+ + 3-Phosphonooxypyruvate  (cytosol_0)
   Genes: FNED7-bin-6.genome.CDS.2201 or FNED7-bin-6.genome.CDS.108 or FNED7-bin-6.genome.CDS.2157

7. 3-Phosphoserine:2-oxoglutarate aminotransferase (rxn02914_c0), EC 2.6.1.52
   2-Oxoglutarate + phosphoserine ⇌ L-Glutamate + 3-Phosphonooxypyruvate  (cytosol_0)
   Genes: FNED7-bin-6.genome.CDS.1587

8. ATP:L-homoserine O-phosphotransferase (rxn01300_c0), EC 2.7.1.39
   ATP + L-Homoserine ⇌ ADP + H+ + O-Phospho-L-homoserine  (cytosol_0)
   Genes: FNED7-bin-6.genome.CDS.1875

9. O phospho L homoserine phosphate lyase adding waterL threonine forming (rxn01069_c0), EC 4.2.3.1, 4.2.99.2
   H2O + O-Phospho-L-homoserine → Phosphate + L-Threonine  (cytosol_0)
   Genes: FNED7-bin-6.genome.CDS.1876

10. L threonine acetaldehyde lyase glycine forming (rxn00541_c0), EC 4.1.2.5
   L-Threonine ⇌ Glycine + Acetaldehyde  (cytosol_0)
   Genes: FNED7-bin-6.genome.CDS.1769

11. 5,10-Methylenetetrahydrofolate:glycine hydroxymethyltransferase (rxn00692_c0), EC 2.1.2.1
   H2O + Glycine + 5-10-Methylenetetrahydrofolate ⇌ L-Serine + Tetrahydrofolate  (cytosol_0)
   Genes: FNED7-bin-6.genome.CDS.1323

12. L serine hydro lyase adding 1 C indol 3 ylglycerol 3 phosphate L tryptophan and glyceraldehyde 3 phosphate forming (rxn01964_c0), EC 4.2.1.20
   L-Serine + Indoleglycerol phosphate → H2O + L-Tryptophan + Glyceraldehyde3-phosphate  (cytosol_0)
   Genes: (FNED7-bin-6.genome.CDS.1703) and (FNED7-bin-6.genome.CDS.1704)

13. S aminomethyldihydrolipoylprotein 6S tetrahydrofolate aminomethyltransferase ammonia forming (rxn06600_c0), EC 2.1.2.10
   Tetrahydrofolate + S-Aminomethyldihydrolipoylprotein → NH3 + 5-10-Methylenetetrahydrofolate + Dihydrolipolprotein  (cytosol_0)
   Genes: ((FNED7-bin-6.genome.CDS.2453)) or ((FNED7-bin-6.genome.CDS.1994))

14. dihydrolipoylprotein:NAD+ oxidoreductase (rxn06493_c0), EC 1.8.1.4
   NAD + Dihydrolipolprotein ⇌ NADH + H+ + Lipoylprotein  (cytosol_0)
   Genes: ((FNED7-bin-6.genome.CDS.2453) and (FNED7-bin-6.genome.CDS.2458)) or ((FNED7-bin-6.genome.CDS.2453))

15. glycine lipoylprotein oxidoreductase decarboxylating and acceptor aminomethylating (rxn06377_c0), EC 1.4.4.2
   Glycine + H+ + Lipoylprotein → CO2 + S-Aminomethyldihydrolipoylprotein  (cytosol_0)
   Genes: FNED7-bin-6.genome.CDS.2458

16. L-Arginine:glycine amidinotransferase (rxn00404_c0), EC 2.1.4.1
   Glycine + L-Arginine ⇌ Ornithine + Glycocyamine  (cytosol_0)
   Genes: FNED7-bin-6.genome.CDS.1672

17. O phospho L serine phosphohydrolase (rxn00420_c0), EC 3.1.3.3
   H2O + phosphoserine → Phosphate + L-Serine  (cytosol_0)
   Genes: FNED7-bin-6.genome.CDS.2484 or FNED7-bin-6.genome.CDS.2098

18. rxn12191 (rxn12191_c0), EC 1.1.1.-, 1.1.1.1
   NADP + Choline ⇌ NADPH + H+ + Betaine aldehyde  (cytosol_0)
   Genes: FNED7-bin-6.genome.CDS.2478 or FNED7-bin-6.genome.CDS.1452

19. choline dehydrogenase (rxn10770_c0), EC 1.1.1.1
   NAD + Choline ⇌ NADH + H+ + Betaine aldehyde  (cytosol_0)
   Genes: FNED7-bin-6.genome.CDS.2478 or FNED7-bin-6.genome.CDS.1452

Genes: FNED7-bin-6.genome.CDS.2453, FNED7-bin-6.genome.CDS.2458, FNED7-bin-6.genome.CDS.2352, FNED7-bin-6.genome.CDS.1648, FNED7-bin-6.genome.CDS.1857, FNED7-bin-6.genome.CDS.1323, FNED7-bin-6.genome.CDS.1877, FNED7-bin-6.genome.CDS.2353, FNED7-bin-6.genome.CDS.1875, FNED7-bin-6.genome.CDS.1672, FNED7-bin-6.genome.CDS.2484, FNED7-bin-6.genome.CDS.2098, FNED7-bin-6.genome.CDS.2478, FNED7-bin-6.genome.CDS.1452, FNED7-bin-6.genome.CDS.1876, FNED7-bin-6.genome.CDS.2201, FNED7-bin-6.genome.CDS.108, FNED7-bin-6.genome.CDS.2157, FNED7-bin-6.genome.CDS.1994, FNED7-bin-6.genome.CDS.1769, FNED7-bin-6.genome.CDS.1703, FNED7-bin-6.genome.CDS.1704, FNED7-bin-6.genome.CDS.1587